AGORA2 Aeromonas hydrophila ML09 119: Pentose phosphate pathway
Organism: Aeromonas hydrophila ML09 119
20 reactions and 23 genes.

1. Deoxyribokinase, EC 2.7.1.15
   ATP + 2-deoxy-D-ribose => 2-deoxy-D-ribose 5-phosphate(2-) + ADP + proton  (cytosol)
   Genes: WP_016350670.1 or AHML_RS11395

2. 2-Deoxy-D-ribose-5-phosphate acetaldehyde-lyase, EC 4.1.2.4
   2-deoxy-D-ribose 5-phosphate(2-) <=> Acetaldehyde + Glyceraldehyde 3-phosphate  (cytosol)
   Genes: AHML_RS19500 or AHML_RS05190

3. 2-dehydro-3-deoxy-D-gluconate-6-phosphate, EC 4.1.2.14
   2-Dehydro-3-deoxy-D-gluconate 6-phosphate <=> Glyceraldehyde 3-phosphate + Pyruvate  (cytosol)
   Genes: 1288394.3.293_1.peg

4. Transaldolase, EC 2.2.1.2
   Glyceraldehyde 3-phosphate + Sedoheptulose 7-phosphate <=> D-Erythrose 4-phosphate + D-Fructose 6-phosphate  (cytosol)
   Genes: 1288394.3.3105_41.peg or 1288394.3.3412_41.peg

5. Sedoheptulose 1,7-bisphosphate D-glyceraldehyde-3-phosphate-lyase, EC 4.1.2.13
   Sedoheptulose 1,7-bisphosphate <=> Dihydroxyacetone phosphate + D-Erythrose 4-phosphate  (cytosol)
   Genes: AHML_RS04030

6. Transketolase, EC 2.2.1.1
   D-Erythrose 4-phosphate + D-xylulose 5-phosphate(2-) <=> D-Fructose 6-phosphate + Glyceraldehyde 3-phosphate  (cytosol)
   Genes: 1288394.3.3397_42.peg

7. D-xylulose-5-phosphate:thiamin diphosphate glycolaldehydetransferase
   proton + Thiamine diphosphate + D-xylulose 5-phosphate(2-) <=> alpha,beta-Dihydroxyethyl-ThDP + Glyceraldehyde 3-phosphate  (cytosol)
   Genes: WP_016351727.1

8. Transketolase, EC 2.2.1.1
   alpha-D-Ribose 5-phosphate + D-xylulose 5-phosphate(2-) <=> Glyceraldehyde 3-phosphate + Sedoheptulose 7-phosphate  (cytosol)
   Genes: 1288394.3.3397_42.peg

9. ATPSedoheptulose 7-phosphate 1-phosphotransferase, EC 2.7.1.11
   ATP + Sedoheptulose 7-phosphate => ADP + proton + Sedoheptulose 1,7-bisphosphate  (cytosol)
   Genes: AHML_RS11055

10. 2-Deoxy-D-Ribose 1-Phosphate 1, 5-Phosphomutase Ec:5.4.2.7
   2-Deoxy-D-ribose 1-phosphate <=> 2-deoxy-D-ribose 5-phosphate(2-)  (cytosol)
   Genes: WP_016351988.1 or AHML_RS19490

11. gluconokinase, EC 2.7.1.12
   ATP + D-gluconate => 6-Phospho-D-gluconate + ADP + proton  (cytosol)
   Genes: AHML_RS01470 or AHML_RS01470

12. 6-phosphogluconate dehydratase, EC 4.2.1.12
   6-Phospho-D-gluconate => 2-Dehydro-3-deoxy-D-gluconate 6-phosphate + Water  (cytosol)
   Genes: 1288394.3.292_2.peg

13. ATP:Sedoheptulose 1-Phosphotransferase, EC 2.7.1.3
   Sedoheptulose + ATP <=> Sedoheptulose 1-phosphate + ADP + proton  (cytosol)
   Genes: AHML_RS21485

14. 6-Phosphogluconolactonase, EC 3.1.1.31
   6-phospho-D-glucono-1,5-lactone + Water => 6-Phospho-D-gluconate + proton  (cytosol)
   Genes: 1288394.3.3324_32.peg

15. Phosphopentomutase, EC 5.4.2.-, 5.4.2.2, 5.4.2.7
   alpha-D-Ribose 1-phosphate <=> alpha-D-Ribose 5-phosphate  (cytosol)
   Genes: WP_016351988.1 or AHML_RS19490

16. Phosphoribosylpyrophosphate Synthetase, EC 2.7.6.1
   ATP + alpha-D-Ribose 5-phosphate <=> AMP + proton + 5-Phospho-alpha-D-ribose 1-diphosphate  (cytosol)
   Genes: WP_005298464.1 or AHML_RS16915

17. Ribokinase, EC 2.7.1.15
   ATP + D-ribose => ADP + proton + alpha-D-Ribose 5-phosphate  (cytosol)
   Genes: AHML_RS11395 or WP_016350670.1

18. D-Ribulokinase, EC 2.7.1.47
   ATP + D-ribulose => ADP + proton + D-ribulose 5-phosphate(2-)  (cytosol)
   Genes: AHML_RS10305 or WP_016350486.1

19. Ribulose 5-Phosphate 3-Epimerase, EC 5.1.3.1
   D-ribulose 5-phosphate(2-) <=> D-xylulose 5-phosphate(2-)  (cytosol)
   Genes: WP_016351625.1 or AHML_RS17070

20. L-ribulokinase (L-ribulose), EC 2.7.1.16
   ATP + L-Ribulose => ADP + proton + L-Ribulose 5-phosphate  (cytosol)
   Genes: AHML_RS10305 or WP_016350486.1

Genes: WP_016350670.1, AHML_RS11395, AHML_RS19500, AHML_RS05190, 1288394.3.293_1.peg, 1288394.3.292_2.peg, AHML_RS04030, AHML_RS01470, AHML_RS21485, AHML_RS11055, 1288394.3.3324_32.peg, WP_016351988.1, AHML_RS19490, WP_005298464.1, AHML_RS16915, AHML_RS10305, WP_016350486.1, WP_016351625.1, AHML_RS17070, 1288394.3.3105_41.peg, 1288394.3.3412_41.peg, WP_016351727.1, 1288394.3.3397_42.peg